One subsystem of SRR9274744.asm1 (Gibbons-Lab/2021_microbiome_course_data), a genome-scale metabolic model of an organism or community that the file does not name: 5 reactions and 5 genes.
The model file names no subsystems; reactions are grouped by the subsystem or pathway that their identifiers have in BiGG, VMH, KEGG or MetaCyc, so a group may be only a fragment of its pathway.

- L-Malate + NAD+ => CO2 + NADH + Pyruvate in the cytosol. Malic enzyme (NAD) (EC 1.1.1.38, 1.1.1.39), encoded by k141_97_24. Rhea 12653, 12654; KEGG R00214; MetaNetX MNXR101446.
- L-Malate + NADP+ => CO2 + NADPH + Pyruvate in the cytosol. Malic enzyme (NADP) (EC 1.1.1.40), encoded by k141_97_24. Rhea 18253, 18254; KEGG R00216; MetaNetX MNXR101443.
- H2O + Diphosphate => H+ + 2 Phosphate in the cytosol. Inorganic diphosphatase (EC 3.6.1.1), encoded by k141_80_12 or k141_83_127 or k141_86_34. Rhea 24576, 24577; KEGG R00004; MetaNetX MNXR100808.
- H2O + Inorganic triphosphate => H+ + Phosphate + Diphosphate in the cytosol. Inorganic triphosphatase (EC 3.6.1.25), encoded by k141_80_12. Rhea 14157, 14158; KEGG R00138; MetaNetX MNXR103069.
- ATP + Oxaloacetate => ADP + CO2 + Phosphoenolpyruvate in the cytosol. Phosphoenolpyruvate carboxykinase (EC 4.1.1.49), encoded by k141_19_36. Rhea 18617, 18618; KEGG R00341; MetaNetX MNXR103099.

Genes: k141_97_24, k141_80_12, k141_83_127, k141_86_34, k141_19_36

Subsystem: Anaplerotic Reactions